Path2Models BMID000000140666: Terpenoid backbone biosynthesis
Organism: Kribbella flavida (strain DSM 17836 / JCM 10339 / NBRC 14399)
21 reactions and 37 genes.
The model assigns no subsystems; reactions are grouped by the KEGG pathway of their KEGG reaction, so a group may be only a fragment of its pathway. Arrows are two-way because the pipeline did not curate directions.

reaction | equation | compartment | EC | gene rule | PMID
Acetyl-CoA:acetyl-CoA C-acetyltransferase | CoA + acetoacetyl-CoA(4-) <=> 2 acetyl-CoA(4-) | intracellular | 2.3.1.16, 2.3.1.9 | Kfla_2220 or Kfla_3396 or Kfla_3679 or Kfla_4986 | -
1-Deoxy-D-xylulose-5-phosphate pyruvate-lyase (carboxylating) | H(+) + pyruvate + D-glyceraldehyde 3-phosphate <=> CO(2) + 1-deoxy-D-xylulose 5-phosphate(2-) | intracellular | 2.2.1.7 | Kfla_3742 or MetaCyc_GI0F_3779_MONOMER | -
1-Deoxy-D-xylulose-5-phosphate isomeroreductase | H(+) + NADPH + 1-deoxy-D-xylulose 5-phosphate(2-) <=> 2-C-methyl-D-erythritol 4-phosphate(2-) + NADP(+) | intracellular | 1.1.1.267 | Kfla_3014 or MetaCyc_GI0F_3042_MONOMER | -
CTP: 2-C-Methyl-D-erythritol 4-phosphate cytidylyltransferase | H(+) + diphosphate(3-) + 4-CDP-2-C-methyl-D-erythritol(2-) <=> H(+) + 2-C-methyl-D-erythritol 4-phosphate(2-) + CTP(3-) | intracellular | 2.7.7.60 | Kfla_1019 or MetaCyc_GI0F_1033_MONOMER or MetaCyc_GI0F_5992_MONOMER | -
dimethyallyl diphosphate:NADP+ oxidoreductase | Dimethylallyl diphosphate + H2O + NADP(+) <=> H(+) + NADPH + 1-hydroxy-2-methyl-2-(E)-butenyl 4-diphosphate | intracellular | 1.17.1.2 | Kfla_4244 or Kfla_5577 or MetaCyc_GI0F_4282_MONOMER or MetaCyc_GI0F_5625_MONOMER | -
(E)-4-hydroxy-3-methylbut-2-en-1-yl-diphosphate:oxidized ferredoxin oxidoreductase (hydrating) | H(+) + 2-C-methyl-D-erythritol 2,4-cyclic diphosphate(2-) + 2 reduced ferredoxin <=> 2 oxidized ferredoxin + H2O + 1-hydroxy-2-methyl-2-(E)-butenyl 4-diphosphate | intracellular | 1.17.7.1 | Kfla_3016 or MetaCyc_GI0F_3044_MONOMER | -
R08210 | Dimethylallyl diphosphate + H2O + NAD(+) <=> H(+) + NADH(2-) + 1-hydroxy-2-methyl-2-(E)-butenyl 4-diphosphate | intracellular | 1.17.1.2 | Kfla_4244 or Kfla_5577 | -
isopentenyl-diphosphate:NAD(P)+ oxidoreductase | H2O + NADP(+) + Isopentenyl diphosphate <=> H(+) + NADPH + 1-hydroxy-2-methyl-2-(E)-butenyl 4-diphosphate | intracellular | 1.17.1.2 | Kfla_4244 or Kfla_5577 or MetaCyc_GI0F_4282_MONOMER or MetaCyc_GI0F_5625_MONOMER | -
isopentenyl-diphosphate:NAD+ oxidoreductase | H2O + NAD(+) + Isopentenyl diphosphate <=> H(+) + NADH(2-) + 1-hydroxy-2-methyl-2-(E)-butenyl 4-diphosphate | intracellular | 1.17.1.2 | Kfla_4244 or Kfla_5577 | -
2-trans,6-trans-farnesol:NADP+ 1-oxidoreductase | H(+) + (2E,6E)-farnesal + NADPH <=> (2E,6E)-farnesol + NADP(+) | intracellular | 1.1.1.216 | - | -
geranylgeranyl reductase | H(+) + Geranylgeranyl diphosphate + 3 NADPH <=> 3 NADP(+) + Phytyl diphosphate | intracellular | 1.3.1.83 | MetaCyc_GI0F_1947_MONOMER or MetaCyc_GI0F_6356_MONOMER | -
ATP:4-(Cytidine 5'-diphospho)-2-C-methyl-D-erythritol 2-phosphotransferase | H(+) + 4-CDP-2-C-methyl-D-erythritol 2-phosphate + ADP <=> 4-CDP-2-C-methyl-D-erythritol(2-) + ATP | intracellular | 2.7.1.148 | Kfla_5726 or MetaCyc_GI0F_5777_MONOMER | -
2-Phospho-4-(cytidine 5'-diphospho)-2-C-methyl-D-erythritol CMP-lyase (cyclizing) | 4-CDP-2-C-methyl-D-erythritol 2-phosphate <=> 2-C-methyl-D-erythritol 2,4-cyclic diphosphate(2-) + CMP | intracellular | 4.6.1.12 | Kfla_1020 or MetaCyc_GI0F_1034_MONOMER | -
Isopentenyl-diphosphate delta3-delta2-isomerase | Dimethylallyl diphosphate <=> Isopentenyl diphosphate | intracellular | 5.3.3.2 | Kfla_1887 or MetaCyc_GI0F_1905_MONOMER | -
GPPSYN-RXN | Dimethylallyl diphosphate + Isopentenyl diphosphate <=> Geranyl diphosphate + diphosphate(3-) | intracellular | 2.5.1.1, 2.5.1.10, 2.5.1.29 | Kfla_2857 or Kfla_3864 or Kfla_4245 | -
Z-farnesyl diphosphate synthase | 3 H(+) + Geranyl diphosphate + Isopentenyl diphosphate <=> diphosphate(3-) + (2Z,6E)-Farnesyl diphosphate | intracellular | 2.5.1.68 | Kfla_5604 or Kfla_6572 | -
Geranyl-diphosphate:isopentenyl-diphosphate geranyltrans-transferase | Geranyl diphosphate + Isopentenyl diphosphate <=> diphosphate(3-) + Farnesyl diphosphate | intracellular | 2.5.1.1, 2.5.1.10, 2.5.1.29 | Kfla_2857 or Kfla_3864 or Kfla_4245 | -
(2E,6E)-farnesyl-diphosphate:isopentenyl-diphosphate cistransferase (adding 8 isopentenyl units) | Farnesyl diphosphate + 8 Isopentenyl diphosphate <=> 8 diphosphate(3-) + Undecaprenyl diphosphate | intracellular | 2.5.1.31 | Kfla_2449 or MetaCyc_GI0F_2473_MONOMER or MetaCyc_GI0F_5653_MONOMER or MetaCyc_GI0F_6629_MONOMER | -
trans,trans-Farnesyl-diphosphate:isopentenyl-diphosphate farnesyltranstransferase | Farnesyl diphosphate + Isopentenyl diphosphate <=> diphosphate(3-) + Geranylgeranyl diphosphate | intracellular | 2.5.1.29 | Kfla_2857 or Kfla_3864 or Kfla_4245 | -
(2E,6E)-farnesyl-diphosphate:isopentenyl-diphosphate farnesyltranstransferase (adding 4 isopentenyl units) | Farnesyl diphosphate + 4 Isopentenyl diphosphate <=> 4 diphosphate(3-) + all-trans-Heptaprenyl diphosphate | intracellular | 2.5.1.30 | Kfla_6284 or MetaCyc_GI0F_6341_MONOMER | -
CAAX protease | H2O + S-Farnesyl protein <=> a peptide + Protein C-terminal S-farnesyl-L-cysteine | intracellular | 3.4.22.-, 3.4.24.84 | Kfla_2802 | -

Genes: Kfla_2220, Kfla_3396, Kfla_3679, Kfla_4986, Kfla_3742, MetaCyc_GI0F_3779_MONOMER, Kfla_3014, MetaCyc_GI0F_3042_MONOMER, Kfla_1019, MetaCyc_GI0F_1033_MONOMER, MetaCyc_GI0F_5992_MONOMER, Kfla_5726, MetaCyc_GI0F_5777_MONOMER, Kfla_1020, MetaCyc_GI0F_1034_MONOMER, Kfla_3016, MetaCyc_GI0F_3044_MONOMER, Kfla_4244, Kfla_5577, MetaCyc_GI0F_4282_MONOMER, MetaCyc_GI0F_5625_MONOMER, Kfla_1887, MetaCyc_GI0F_1905_MONOMER, Kfla_2857, Kfla_3864, Kfla_4245, Kfla_5604, Kfla_6572, Kfla_2449, MetaCyc_GI0F_2473_MONOMER, MetaCyc_GI0F_5653_MONOMER, MetaCyc_GI0F_6629_MONOMER, Kfla_6284, MetaCyc_GI0F_6341_MONOMER, Kfla_2802, MetaCyc_GI0F_1947_MONOMER, MetaCyc_GI0F_6356_MONOMER